One subsystem of Path2Models BMID000000140739, a genome-scale metabolic model of Koribacter versatilis (strain Ellin345): 1 reaction and 1 gene.
The model assigns no subsystems; reactions are grouped by the KEGG pathway of their KEGG reaction, so a group may be only a fragment of its pathway. Arrows are two-way because the pipeline did not curate directions.

1. R05506, EC 2.3.1.-, 2.3.1.16
   CoA + 3-oxo-3-phenylpropionyl-CoA <-> acetyl-CoA(4-) + benzoyl-CoA  (intracellular)
   Genes: Acid345_2470

Subsystem: Ethylbenzene degradation